1316414.3 (emmamglass/PATHGENN): Amino sugar and nucleotide sugar metabolism
Organism: Enterococcus sp. HSIEG1
16 reactions and 26 genes.
The model file names no subsystems; reactions are grouped by the subsystem or pathway that their identifiers have in BiGG, VMH, KEGG or MetaCyc, so a group may be only a fragment of its pathway.
Identifiers like ecas:ECBG_02433 are KEGG genes, often of other species, which seem to stand in for this genome's matching genes.

reaction | equation | compartment | EC | gene rule | PMID
chitobiose N-acetylglucosaminohydrolase | Chitobiose + H2O <=> 2 N-Acetyl-beta-D-glucosamine | cytosol | 3.2.1.52 | ecas:ECBG_02433 or ega:AL523_16410 or abra:BN85314460 or efa:EF0114 or ega:AL523_02435 or rmg:Rhom172_1941 | -
UDP-N-acetylmuramate:NADP+ oxidoreductase | UDP-MurNAc + NADP <=> UDP-N-acetylglucosamine enolpyruvate + NADPH + H+ | cytosol | 1.1.1.158, 1.3.1.98 | ega:AL523_00990 | -
UDP-N-acetylmuramate:NADP+ oxidoreductase | UDP-MurNAc + NAD <=> NADH + H+ + UDP-N-acetylglucosamine enolpyruvate | cytosol | 1.1.1.158, 1.3.1.98 | ega:AL523_00990 | -
N-Acetylmuramate 6-Phosphate Hydro-Lyase (N-Acetyl-D-Glucosamine 6-Phosphate Forming) | 2-acetamido-3-O-[(1R)-1-carboxylatoethyl]-2-deoxy-6-O-phosphonato-beta-D-glucopyranose + H2O <=> N-Acetyl-D-glucosamine 6-phosphate + D-Lactate | cytosol | 4.2.1.126 | ecas:ECBG_01512 | -
N-Acetyl-D-glucosamine 6-phosphate 2-epimerase | N-Acetyl-D-glucosamine 6-phosphate <=> N-Acetylmannosamine 6-phosphate | cytosol | 5.1.3.9 | efa:EF0540 or plp:Ple7327_1752 | -
N-Acetyl-D-glucosamine-6-phosphate amidohydrolase | H2O + N-Acetyl-D-glucosamine 6-phosphate <=> Acetate + D-Glucosamine phosphate | cytosol | 3.5.1.25 | vig:BKP57_17425 or ecas:ECBG_02124 or sals:SLNWT_4192 | -
D-Glucosamine-6-Phosphate Aminohydrolase (Ketol Isomerizing) | D-Glucosamine phosphate + H2O <=> NH3 + 6-O-phosphonato-beta-D-fructofuranose | cytosol | 3.5.99.6 | ecas:ECBG_00050 or axl:AXY_21420 | -
Atp:D-Glucosamine 6-Phosphotransferase | GLUM + ATP <=> ADP + H+ + D-Glucosamine phosphate | cytosol | 2.7.1.1, 2.7.1.8 | lai:LAC30SC_08200 | -
Glucosamine-Phosphate N-Acetyltransferase | Acetyl-CoA + D-Glucosamine phosphate => CoA + H+ + N-Acetyl-D-glucosamine 6-phosphate | cytosol | 2.3.1.4 | ndv:NDEV_0533 | -
Phosphoglucosamine Mutase | D-Glucosamine phosphate <=> D-Glucosamine1-phosphate | cytosol | 5.4.2.10 | ecas:ECBG_00829 | -
Glucosamine-1-Phosphate N-Acetyltransferase | D-Glucosamine1-phosphate + Acetyl-CoA => CoA + H+ + N-Acetyl-D-glucosamine1-phosphate | cytosol | 2.3.1.157 | ecas:ECBG_02976 | -
Udp-N-Acetylglucosamine Diphosphorylase | N-Acetyl-D-glucosamine1-phosphate + UTP <=> PPi + UDP-N-acetylglucosamine | cytosol | 2.7.7.23 | ecas:ECBG_02976 | -
Phosphoenolpyruvate:Udp-N-Acetyl-D-Glucosamine 1-Carboxyvinyl-Transferase | UDP-N-acetylglucosamine + Phosphoenolpyruvate => UDP-N-acetylglucosamine enolpyruvate + Phosphate | cytosol | 2.5.1.7 | ecas:ECBG_02793 or paus:NCTC13651_01229 or eth:CK496_02985 or kau:B6264_00685 or ecas:ECBG_02577 | -
UDP-N-acetyl-D-glucosamine 2-epimerase | UDP-N-acetylglucosamine <=> UDP-N-acetyl-D-mannosamine | cytosol | 5.1.3.14 | ega:AL523_11950 | -
CTP:N-acetylneuraminate cytidylyltransferase | 5-acetamido-3,5-dideoxy-D-glycero-beta-D-galacto-non-2-ulopyranosonate + CTP => CMP-N-acetylneuraminate + PPi + H+ | cytosol | 2.7.7.43 | mvg:X874_14500 | -
Ctp:N-Glycoloylneuraminate Cytidylyltransferase | NeuNGc + CTP => CMP-NeuNGc + PPi + H+ | cytosol | 2.7.7.43 | mvg:X874_14500 | -